Isoquinoline alkaloid biosynthesis in Kribbella flavida (strain DSM 17836 / JCM 10339 / NBRC 14399)
Subsystem of Path2Models BMID000000140666, a genome-scale metabolic model of Kribbella flavida (strain DSM 17836 / JCM 10339 / NBRC 14399). It holds 2 reactions and 3 genes.
The model assigns no subsystems; reactions are grouped by the KEGG pathway of their KEGG reaction, so a group may be only a fragment of its pathway. Arrows are two-way because the pipeline did not curate directions.

1. L-tyrosine:2-oxoglutarate aminotransferase, EC 2.6.1.1, 2.6.1.5, 2.6.1.57, 2.6.1.9
   2-oxoglutarate + L-tyrosine zwitterion <-> 3-(4-hydroxyphenyl)pyruvate + L-glutamate  (intracellular)
   Genes: Kfla_0218 or Kfla_2920 or Kfla_6872
   KEGG R00734

2. L-Tyrosine:oxygen oxidoreductase (deaminating), EC 1.4.3.2
   H(+) + H2O + dioxygen + L-tyrosine zwitterion <-> H(+) + NH4(+) + 3-(4-hydroxyphenyl)pyruvate + hydrogen peroxide  (intracellular)
   Genes: Kfla_0218 or Kfla_2920 or Kfla_6872
   KEGG R00729

Genes: Kfla_0218, Kfla_2920, Kfla_6872